A KEGG organism pathway
Organism: Staphylococcus aureus subsp. aureus ST228/15532 (MRSA) (Prokaryotes > Bacteria > Bacilli > Staphylococcus)
Projected from a reference pathway through KEGG orthologs, so not all of it need apply to this organism.

[Reactions]
  di-trans,poly-cis-Undecaprenyl diphosphate => di-trans,poly-cis-Undecaprenyl phosphate. di-trans,poly-cis-Undecaprenyl diphosphate + H2O <=> di-trans,poly-cis-Undecaprenyl phosphate + Orthophosphate (R05627, EC 3.6.1.27). Catalysed by undecaprenyl-diphosphatase: uppP (SAI3T3_1005300).
  UDP-N-acetyl-D-glucosamine + di-trans,poly-cis-Undecaprenyl phosphate => beta-GlcNAc-P-undecaprenol. UDP-N-acetyl-D-glucosamine + di-trans,poly-cis-Undecaprenyl phosphate <=> UDP + beta-GlcNAc-P-undecaprenol (R12808). Catalysed by lipoteichoic acid polyisoprenyl-phosphate beta-N-acetylglucosaminyltransferase: SAI3T3_1005450.
  beta-GlcNAc-P-undecaprenol + Polyglycerolphosphate lipoteichoic acid => (DAG)1 (Glc)2 (GlcNAc)1 (Gro)2 (*)1 (P)2. n beta-GlcNAc-P-undecaprenol + Polyglycerolphosphate lipoteichoic acid <=> n di-trans,poly-cis-Undecaprenyl phosphate + G13185 (R12811). Catalysed by lipoteichoic acid glycosylation protein: SAI3T3_1008860.
  D-Alanine + (DAG)1 (Glc)2 (GlcNAc)1 (Gro)2 (*)1 (P)2 => (Ala)1 (DAG)1 (Glc)2 (GlcNAc)1 (Gro)2 (*)1 (P)2. ATP + D-Alanine + G13185 <=> AMP + Diphosphate + G13186 (R12812, EC 6.1.1.13). Catalysed by D-alanine--poly(phosphoribitol) ligase subunit 1: dltA (SAI3T3_1006550); membrane protein involved in D-alanine export: dltB (SAI3T3_1006560); D-alanine transfer protein: dltD (SAI3T3_1006570).
  D-Alanine + (DAG)1 (Gal)2 (Glc)1 (Gro)2 (*)1 (P)2 => (Ala)1 (DAG)1 (Gal)2 (Glc)1 (Gro)2 (*)1 (P)2. ATP + D-Alanine + G13192 <=> AMP + Diphosphate + G13193 (R12904, EC 6.1.1.13). Catalysed by D-alanine--poly(phosphoribitol) ligase subunit 1: dltA; membrane protein involved in D-alanine export: dltB; D-alanine transfer protein: dltD.
  UDP-N-acetyl-D-glucosamine + di-trans,poly-cis-Undecaprenyl phosphate => N-Acetyl-alpha-D-glucosaminyl-diphospho-ditrans,octacis-undecaprenol. UDP-N-acetyl-D-glucosamine + di-trans,poly-cis-Undecaprenyl phosphate <=> N-Acetyl-alpha-D-glucosaminyl-diphospho-ditrans,octacis-undecaprenol + UMP (R12859, EC 2.7.8.33). Catalysed by UDP-GlcNAc:undecaprenyl-phosphate/decaprenyl-phosphate GlcNAc-1-phosphate transferase: llm (SAI3T3_1005820).
  N-Acetyl-alpha-D-glucosaminyl-diphospho-ditrans,octacis-undecaprenol + UDP-N-acetyl-D-mannosamine => N-Acetyl-beta-D-mannosaminyl-(1->4)-N-acetyl-alpha-D-glucosaminyl-diphospho-ditrans,octacis-undecaprenol. UDP-N-acetyl-D-mannosamine + N-Acetyl-alpha-D-glucosaminyl-diphospho-ditrans,octacis-undecaprenol <=> N-Acetyl-beta-D-mannosaminyl-(1->4)-N-acetyl-alpha-D-glucosaminyl-diphospho-ditrans,octacis-undecaprenol + UDP (R06129, EC 2.4.1.187). Catalysed by N-acetylglucosaminyldiphosphoundecaprenol N-acetyl-beta-D-mannosaminyltransferase: wecG (SAI3T3_1004910).
  N-Acetyl-beta-D-mannosaminyl-(1->4)-N-acetyl-alpha-D-glucosaminyl-diphospho-ditrans,octacis-undecaprenol + CDP-glycerol => 4-O-[(2R)-1-Glycerophospho]-N-acetyl-beta-D-mannosaminyl-(1->4)-N-acetyl-alpha-D-glucosaminyl-diphospho-ditrans,octacis-undecaprenol. CDP-glycerol + N-Acetyl-beta-D-mannosaminyl-(1->4)-N-acetyl-alpha-D-glucosaminyl-diphospho-ditrans,octacis-undecaprenol <=> CMP + 4-O-[(2R)-1-Glycerophospho]-N-acetyl-beta-D-mannosaminyl-(1->4)-N-acetyl-alpha-D-glucosaminyl-diphospho-ditrans,octacis-undecaprenol (R12860, EC 2.7.8.44). Catalysed by teichoic acid glycerol-phosphate primase: SAI3T3_1004940.
  PolyGroP-WTA + UDP-D-glucose => alpha-Glycosylated WTA. n UDP-D-glucose + PolyGroP-WTA <=> n UDP + alpha-Glycosylated WTA (R12862, EC 2.4.1.52). Catalysed by poly(glycerol-phosphate) alpha-glucosyltransferase: SAI3T3_1000400, SAI3T3_1004350, SAI3T3_1004360.
  D-Alanine + alpha-Glycosylated WTA => (Ala)1 (Glc)1 (GlcNAc)1 (Gro)2 (ManNAc)1 (*)1 (P)2 (PP-Und)1. ATP + D-Alanine + alpha-Glycosylated WTA <=> AMP + Diphosphate + G13180 (R12863, EC 6.1.1.13). Catalysed by D-alanine--poly(phosphoribitol) ligase subunit 1: dltA; membrane protein involved in D-alanine export: dltB; D-alanine transfer protein: dltD.
  CDP-ribitol + Und-PP-GlcNAc-ManNAc-GroP-RboP => PolyRboP-WTA. n CDP-ribitol + Und-PP-GlcNAc-ManNAc-GroP-RboP <=> n CMP + PolyRboP-WTA (R12865, EC 2.7.8.47). Catalysed by CDP-ribitol ribitolphosphotransferase / teichoic acid ribitol-phosphate polymerase: SAI3T3_1001940, SAI3T3_1001980.
  D-Alanine + beta-Glycosylated WTA => (Ala)1 (Glc)1 (GlcNAc)1 (Gro)1 (ManNAc)1 (Rib-ol)2 (*)1 (P)3 (PP-Und)1. ATP + D-Alanine + beta-Glycosylated WTA <=> AMP + Diphosphate + G13171 (R12867, EC 6.1.1.13). Catalysed by D-alanine--poly(phosphoribitol) ligase subunit 1: dltA; membrane protein involved in D-alanine export: dltB; D-alanine transfer protein: dltD.
  CDP-glycerol + 4-O-[(2R)-1-Glycerophospho]-N-acetyl-beta-D-mannosaminyl-(1->4)-N-acetyl-alpha-D-glucosaminyl-diphospho-ditrans,octacis-undecaprenol => (GlcNAc)1 (Gro)2 (ManNAc)1 (P)2 (PP-Und)1. CDP-glycerol + 4-O-[(2R)-1-Glycerophospho]-N-acetyl-beta-D-mannosaminyl-(1->4)-N-acetyl-alpha-D-glucosaminyl-diphospho-ditrans,octacis-undecaprenol <=> CMP + G13172 (R12868, EC 2.7.8.45). Catalysed by teichoic acid glycerol-phosphate transferase: SAI3T3_1001950.
  (GlcNAc)1 (Gro)2 (ManNAc)1 (P)2 (PP-Und)1 + CDP-ribitol => (GlcNAc)1 (Gro)2 (ManNAc)1 (Rib-ol)1 (*)1 (P)3 (PP-Und)1. n CDP-ribitol + G13172 <=> n CMP + G13173 (R12869, EC 2.7.8.14). Catalysed by CDP-ribitol ribitolphosphotransferase / teichoic acid ribitol-phosphate polymerase: SAI3T3_1001940, SAI3T3_1001980.
  D-Alanine + alpha-O-GlcNAcylated WTA => (Ala)1 (GlcNAc)2 (Gro)2 (ManNAc)1 (Rib-ol)1 (*)1 (P)3 (PP-Und)1. ATP + D-Alanine + alpha-O-GlcNAcylated WTA <=> AMP + Diphosphate + G13175 (R12871, EC 6.1.1.13). Catalysed by D-alanine--poly(phosphoribitol) ligase subunit 1: dltA; membrane protein involved in D-alanine export: dltB; D-alanine transfer protein: dltD.
  (GlcNAc)1 (Gro)2 (ManNAc)1 (Rib-ol)1 (*)1 (P)3 (PP-Und)1 + UDP-N-acetyl-D-glucosamine => beta-O-GlcNAcylated WTA. n UDP-N-acetyl-D-glucosamine + G13173 <=> n UDP + beta-O-GlcNAcylated WTA (R12872, EC 2.4.1.355). Catalysed by poly(ribitol-phosphate) beta-N-acetylglucosaminyltransferase: SAI3T3_1001990.
  D-Alanine + beta-O-GlcNAcylated WTA => (Ala)1 (GlcNAc)2 (Gro)2 (ManNAc)1 (Rib-ol)1 (*)1 (P)3 (PP-Und)1. ATP + D-Alanine + beta-O-GlcNAcylated WTA <=> AMP + Diphosphate + G13177 (R12873, EC 6.1.1.13). Catalysed by D-alanine--poly(phosphoribitol) ligase subunit 1: dltA; membrane protein involved in D-alanine export: dltB; D-alanine transfer protein: dltD.
  D-Alanine + (GlcNAc)2 (Gro)2 (ManNAc)1 (Rib-ol)1 (*)1 (P)3 (PP-Und)1 => (Ala)1 (GlcNAc)2 (Gro)2 (ManNAc)1 (Rib-ol)1 (*)1 (P)3 (PP-Und)1. ATP + D-Alanine + G13178 <=> AMP + Diphosphate + G13179 (R12875, EC 6.1.1.13). Catalysed by D-alanine--poly(phosphoribitol) ligase subunit 1: dltA; membrane protein involved in D-alanine export: dltB; D-alanine transfer protein: dltD.
  UDP-N-acetyl-alpha-D-glucosamine => UDP-2-acetamido-4-dehydro-2,6-dideoxyglucose. UDP-N-acetyl-alpha-D-glucosamine <=> UDP-2-acetamido-4-dehydro-2,6-dideoxyglucose + H2O (R10266, EC 4.2.1.135). Catalysed by UDP-N-acetylglucosamine 4,6-dehydratase: SAI3T3_1001070.
  UDP-D-glucose + 1,2-Diacyl-sn-glycerol => beta-Glc-DAG. UDP-D-glucose + 1,2-Diacyl-sn-glycerol <=> UDP + beta-Glc-DAG (R12898, EC 2.4.1.315). Catalysed by processive 1,2-diacylglycerol beta-glucosyltransferase: ugtP (SAI3T3_1007200).
  UDP-D-glucose + beta-Glc-DAG => Glc2-DAG. UDP-D-glucose + beta-Glc-DAG <=> UDP + Glc2-DAG (R12899, EC 2.4.1.315). Catalysed by processive 1,2-diacylglycerol beta-glucosyltransferase: ugtP.
  Phosphatidylglycerol + Glc2-DAG => GroP-Glc2DAG. Phosphatidylglycerol + Glc2-DAG <=> 1,2-Diacyl-sn-glycerol + GroP-Glc2DAG (R12900, EC 2.7.8.20). Catalysed by lipoteichoic acid synthase: SAI3T3_1005570.
  Phosphatidylglycerol + GroP-Glc2DAG => Polyglycerolphosphate lipoteichoic acid. n Phosphatidylglycerol + GroP-Glc2DAG <=> n 1,2-Diacyl-sn-glycerol + Polyglycerolphosphate lipoteichoic acid (R12901). Catalysed by lipoteichoic acid synthase: SAI3T3_1005570.
  Phosphatidylglycerol + GroP-Gal-Glc-DAG => Polyglycerolphosphate lipoteichoic acid. n Phosphatidylglycerol + GroP-Gal-Glc-DAG <=> n 1,2-Diacyl-sn-glycerol + Polyglycerolphosphate lipoteichoic acid (R12813). Catalysed by lipoteichoic acid synthase: SAI3T3_1005570.

[Other genes on the map]
  SAI3T3_1007480: Putative uncharacterized protein [K01005; EC 2.7.8.-]
  msrR (SAI3T3_1009800): Regulatory protein msrR [K01005; EC 2.7.8.-]
  SAI3T3_1017050: Cell envelope-related function transcriptional attenuator, LytR/CpsA family [K01005; EC 2.7.8.-]

[Compounds on the reference map, across all species]
UDP-N-acetyl-alpha-D-glucosamine; Choline; D-Alanine; CDP-choline; Phosphatidylglycerol; CDP-glycerol; Choline phosphate; 1,2-Diacyl-sn-glycerol; CDP-ribitol; di-trans,poly-cis-Undecaprenyl diphosphate; UDP-2-acetamido-4-dehydro-2,6-dideoxyglucose; di-trans,poly-cis-Undecaprenyl phosphate; N-Acetyl-beta-D-mannosaminyl-(1->4)-N-acetyl-alpha-D-glucosaminyl-diphospho-ditrans,octacis-undecaprenol; UDP-D-glucose; UDP-D-galactose; UDP-N-acetyl-D-glucosamine; UDP-N-acetyl-D-galactosamine; UDP-N-acetyl-D-mannosamine; beta-GlcNAc-P-undecaprenol; N-Acetyl-alpha-D-glucosaminyl-diphospho-ditrans,octacis-undecaprenol; 4-O-[(2R)-1-Glycerophospho]-N-acetyl-beta-D-mannosaminyl-(1->4)-N-acetyl-alpha-D-glucosaminyl-diphospho-ditrans,octacis-undecaprenol; PolyGroP-WTA; alpha-Glycosylated WTA; Und-PP-GlcNAc-ManNAc-GroP-RboP; PolyRboP-WTA; beta-Glycosylated WTA; (Ala)1 (Glc)1 (GlcNAc)1 (Gro)1 (ManNAc)1 (Rib-ol)2 (*)1 (P)3 (PP-Und)1; (GlcNAc)1 (Gro)2 (ManNAc)1 (P)2 (PP-Und)1; (GlcNAc)1 (Gro)2 (ManNAc)1 (Rib-ol)1 (*)1 (P)3 (PP-Und)1; alpha-O-GlcNAcylated WTA; (Ala)1 (GlcNAc)2 (Gro)2 (ManNAc)1 (Rib-ol)1 (*)1 (P)3 (PP-Und)1; beta-O-GlcNAcylated WTA; (Ala)1 (GlcNAc)2 (Gro)2 (ManNAc)1 (Rib-ol)1 (*)1 (P)3 (PP-Und)1; (GlcNAc)2 (Gro)2 (ManNAc)1 (Rib-ol)1 (*)1 (P)3 (PP-Und)1; (Ala)1 (GlcNAc)2 (Gro)2 (ManNAc)1 (Rib-ol)1 (*)1 (P)3 (PP-Und)1; (Ala)1 (Glc)1 (GlcNAc)1 (Gro)2 (ManNAc)1 (*)1 (P)2 (PP-Und)1; beta-Glc-DAG; Glc2-DAG; GroP-Glc2DAG; Polyglycerolphosphate lipoteichoic acid; (DAG)1 (Glc)2 (GlcNAc)1 (Gro)2 (*)1 (P)2; (Ala)1 (DAG)1 (Glc)2 (GlcNAc)1 (Gro)2 (*)1 (P)2; alpha-Glc-DAG; GalGlc-DAG; GroP-Gal-Glc-DAG; Polyglycerolphosphate lipoteichoic acid; Und-P-Gal; (DAG)1 (Gal)2 (Glc)1 (Gro)2 (*)1 (P)2; (Ala)1 (DAG)1 (Gal)2 (Glc)1 (Gro)2 (*)1 (P)2; UDP-AATGal; (FucNAc4N)1 (PP-Und)1; (FucNAc4N)1 (Glc)1 (PP-Und)1; (FucNAc4N)1 (Glc)1 (Rib-ol)1 (P)1 (PP-Und)1; (FucNAc4N)1 (GalNAc)1 (Glc)1 (Rib-ol)1 (P)1 (PP-Und)1; (FucNAc4N)1 (GalNAc)2 (Glc)1 (Rib-ol)1 (P)1 (PP-Und)1; (Cho)1 (FucNAc4N)1 (GalNAc)2 (Glc)1 (Rib-ol)1 (P)2 (PP-Und)1; (Cho)2 (FucNAc4N)1 (GalNAc)2 (Glc)1 (Rib-ol)1 (P)3 (PP-Und)1; (Cho)4 (FucNAc4N)2 (GalNAc)4 (Glc)2 (Rib-ol)2 (*)1 (P)6 (PP-Und)1; (Cho)4 (DAG)1 (FucNAc4N)2 (GalNAc)4 (Glc)3 (Rib-ol)2 (*)1 (P)6

Name of this pathway: Teichoic acid biosynthesis - Staphylococcus aureus subsp. aureus ST228/15532 (MRSA)
KEGG pathway sauk00552
Class: Metabolism > Glycan biosynthesis and metabolism

Teichoic acids (TAs) are a class of cell surface glycopolymers found in the cell wall of Gram-positive bacteria. They are anionic polymers consisting of glycerol phosphate (GroP) or ribitol phosphate (RboP) repeat units linked by phosphodiester bonds. There are two types of teichoic acids: wall teichoic acid (WTA), which is attached to peptidoglycan by a disaccharide linkage unit, and lipoteichoic acid (LTA), which is attached to the plasma membrane by the Glc-DAG anchor. The repat units of both WTA and LTA may further be modified by glycosyl residues and/or D-alanine esters, generating structural variations.

[Related pathways]
  Glycerolipid metabolism; Terpenoid backbone biosynthesis
